MG1655_limonene (neilswainston/subliminal): Methionine Metabolism
Organism: Escherichia coli str. K-12 substr. MG1655
14 reactions and 14 genes.
The model file names no subsystems; reactions are grouped by the subsystem or pathway that their identifiers have in BiGG, VMH, KEGG or MetaCyc, so a group may be only a fragment of its pathway.

- L-Homoserine + Succinyl-CoA => CoA + O-Succinyl-L-homoserine in the cytosol. Homoserine O-succinyltransferase (EC 2.3.1.46), encoded by metA.
- L-Cysteine + O-Succinyl-L-homoserine => L-Cystathionine + H+ + Succinate in the cytosol. O-succinylhomoserine lyase (L-cysteine) (EC 2.5.1.48), encoded by metB.
- L-Cystathionine + H2O => L-Homocysteine + Ammonium + Pyruvate in the cytosol. Cystathionine b-lyase (EC 4.4.1.8), encoded by malY or metC.
- S-Adenosyl-L-methionine + L-Homocysteine => S-Adenosyl-L-homocysteine + H+ + L-Methionine in the cytosol. Homocysteine S-methyltransferase (EC 2.1.1, 2.1.1.10), encoded by mmuM.
- S-Adenosyl-L-homocysteine + H2O => Adenine + S-Ribosyl-L-homocysteine in the cytosol. S-adenosylhomocysteine nucleosidase (EC 3.2.2.9), encoded by mtn.
- S-Ribosyl-L-homocysteine => 4,5-dihydroxy-2,3-pentanedione + L-Homocysteine in the cytosol. S-ribosylhomocysteine cleavage enzyme (EC 4.4.1.21), encoded by luxS.
- 4,5-dihydroxy-2,3-pentanedione => H2O + 4-hydroxy-5-methyl-3(2H)-furanone in the cytosol. 4,5-dihydroxy-2,3-pentanedione cyclization (spontaneous), spontaneous (no gene).
- L-Homocysteine + S-Methyl-L-methionine => H+ + 2 L-Methionine in the cytosol. Homocysteine Methyltransferase (EC 2.1.1.10), encoded by mmuM.
- ATP + H2O + L-Methionine => S-Adenosyl-L-methionine + Phosphate + Diphosphate in the cytosol. Methionine adenosyltransferase (EC 2.5.1.6), encoded by metK.
- Hydrogen peroxide + L-Methionine => H2O + L-Methionine Sulfoxide in the cytosol. Methionine oxidation (spontaneous), spontaneous (no gene).
- L-Methionine Sulfoxide + Reduced thioredoxin => H2O + L-Methionine + Oxidized thioredoxin in the cytosol. L-methionine-S-oxide reductase (EC 1.8.4.13, 1.8.4.14), encoded by (trxC and msrA) or (trxA and msrA).
- Hydrogen peroxide + L-Methionine => H2O + L-methionine-R-sulfoxide in the cytosol. Methionine oxidation 2 (spontaneous), spontaneous (no gene).
- L-methionine-R-sulfoxide + Reduced thioredoxin => H2O + L-Methionine + Oxidized thioredoxin in the cytosol. L-methionine-R-sulfoxide reductase (EC 1.8.4.14), encoded by (trxC and msrB) or (trxA and msrB).
- 5-Methyltetrahydrofolate + L-Homocysteine => H+ + L-Methionine + 5,6,7,8-Tetrahydrofolate in the cytosol. Methionine synthase (EC 2.1.1.13), encoded by metH or metE.